One subsystem of 267747.3 (emmamglass/PATHGENN), a genome-scale metabolic model of Cutibacterium acnes KPA171202: 87 reactions and 89 genes.
The model file names no subsystems; reactions are grouped by the subsystem or pathway that their identifiers have in BiGG, VMH, KEGG or MetaCyc, so a group may be only a fragment of its pathway.
The model names genes by KEGG entries, such as sbag:UW38_C0001G0128. These are probably homologs, not this organism's own genes.

reaction | equation | compartment | EC | gene rule | PMID
Deoxyadenosine 5'-Triphosphate:Dna Deoxynucleotidyltransferase (Dna-Directed) | PPi → dATP | cytosol | 2.7.7.7 | sbag:UW38_C0001G0128 or cacn:RN83_08960 or cau:Caur_1621 or pac:PPA0897 or mesp:C1M53_11155 or cste:H3L98_02100 or pac:PPA0774 or bch:Bcen2424_6832 or pac:PPA0204 or cacn:RN83_00425 or sfu:Sfum_2789 or pad:TIIST44_08885 or pac:PPA0720 or kbs:EPA93_43445 or gen:GM3709_3699 or pdi:BDI_2972 or pax:TIA2EST36_01255 | -
dATP:pyruvate 2-O-phosphotransferase | Phosphoenolpyruvate + H+ + dADP ⇌ Pyruvate + dATP | cytosol | 2.7.1.40 | pac:PPA0769 | -
GTP:pyruvate 2-O-phosphotransferase | GDP + Phosphoenolpyruvate + H+ ⇌ Pyruvate + GTP | cytosol | 2.7.1.40 | pac:PPA0769 | -
dATP:pyruvate O2-phosphotransferase | Phosphoenolpyruvate + H+ + dGDP ⇌ Pyruvate + dGTP | cytosol | 2.7.1.40 | pac:PPA0769 | -
2'-Deoxyguanosine 5'-triphosphate diphosphohydrolase | H2O + dGTP → PPi + 2 H+ + dGMP | cytosol | 3.6.1.-, 3.6.1.19 | cst:CLOST_0588 or pac:PPA0543 or pac:PPA1673 | -
2'-Deoxyguanosine 5'-monophosphate phosphohydrolase | dGMP + H2O → Deoxyguanosine + Phosphate | cytosol | 3.1.3.5 | pac:PPA2097 or orm:HTY61_18995 or bln:Blon_2163 or bana:BARAN1_0251 | -
dGTP triphosphohydrolase | H2O + dGTP ⇌ Deoxyguanosine + H+ + Triphosphate | cytosol | 3.1.5.1 | pcn:TIB1ST10_04920 | -
Dgmp Phosphotransferase | ATP + H+ + dGMP ⇌ ADP + dGDP | cytosol | 2.7.4.12, 2.7.4.8 | plak:A1s21155_03550 or pac:PPA1190 | -
2'-Deoxyguanosine 5'-diphosphate:oxidized-thioredoxin | GDP + trdrd ⇌ dGDP + H2O + trdox | cytosol | 1.17.4.1 | pac:PPA2121 or nbv:T478_1341 or pac:PPA1026 or pac:PPA2122 | -
Dgdp Phosphotransferase | ATP + dGDP ⇌ ADP + dGTP | cytosol | 2.7.4.6 | pac:PPA0823 | -
2'-Deoxyadenosine 5'-diphosphate:oxidized-thioredoxin | ADP + trdrd ⇌ dADP + H2O + trdox | cytosol | 1.17.4.1 | pac:PPA2121 or nbv:T478_1341 or pac:PPA1026 or pac:PPA2122 | -
Atp:Damp Phosphotransferase | ATP + H+ + dAMP ⇌ ADP + dADP | cytosol | 2.7.4.11, 2.7.4.3 | pac:PPA1834 | -
Dadp Phosphotransferase | ATP + dADP ⇌ ADP + dATP | cytosol | 2.7.4.6 | pac:PPA0823 | -
Deoxyguanosine 5'-Triphosphate:Dna Deoxynucleotidyltransferase (Dna-Directed) | PPi → dGTP | cytosol | 2.7.7.7 | sbag:UW38_C0001G0128 or cacn:RN83_08960 or cau:Caur_1621 or pac:PPA0897 or mesp:C1M53_11155 or cste:H3L98_02100 or pac:PPA0774 or bch:Bcen2424_6832 or pac:PPA0204 or cacn:RN83_00425 or sfu:Sfum_2789 or pad:TIIST44_08885 or pac:PPA0720 or kbs:EPA93_43445 or gen:GM3709_3699 or pdi:BDI_2972 or pax:TIA2EST36_01255 | -
Sulfate Adenylyltransferase | APS + PPi → Sulfate + ATP | cytosol | 2.7.7.4 | nio:NITINOP_1277 or dvn:HQ394_03370 or brk:CWS35_01960 or aol:S58_11700 or rop:ROP_09870 | -
Adenylylsulfate Kinase | ATP + APS ⇌ 3-phosphoadenylylsulfate + ADP + H+ | cytosol | 2.7.1.25 | nio:NITINOP_1277 or dvn:HQ394_03370 or brk:CWS35_01960 or aol:S58_11700 or rop:ROP_09870 | -
AMP polynucleotidylexotransferase | PPi → ATP | cytosol | 2.7.7.19, 2.7.7.48, 2.7.7.6 | pac:PPA1191 or pac:PPA1883 or pac:PPA1826 or pac:PPA1884 | -
Gtp:Rna Guanylyltransferase (Dna-Directed) | PPi → GTP | cytosol | 2.7.7.48, 2.7.7.6 | pac:PPA1191 or pac:PPA1883 or pac:PPA1826 or pac:PPA1884 | -
5'-Nucleotidase | H2O + AMP → Phosphate + Adenosine | cytosol | 3.1.3.5 | pac:PPA2097 or orm:HTY61_18995 or bln:Blon_2163 or bana:BARAN1_0251 | -
N-Ribosyladenine Ribohydrolase | Adenosine + H2O ⇌ Adenine + beta-D-Ribofuranose | cytosol | 3.2.2.1, 3.2.2.7 | pac:PPA2076 | -
ADENPRIBOSYLTRAN-RXN | PRPP + Adenine → PPi + AMP + H+ | cytosol | 2.4.2.7, 2.4.2.8 | syf:Synpcc7942_2454 or pac:PPA0259 or pac:PPA1164 | -
Purine Nucleoside Phosphorylase | Phosphate + Adenosine ⇌ Adenine + Ribose 1-phosphate | cytosol | 2.4.2.1 | pac:PPA1722 | -
Deoxyadenosine:orthophosphate ribosyltransferase | Adenine + deoxyribose-1-phosphate → Phosphate + Deoxyadenosine | cytosol | 2.4.2.1 | pac:PPA1722 | -
Deoxyadenosine Aminohydrolase | H2O + H+ + Deoxyadenosine ⇌ Deoxyinosine + NH3 | cytosol | 3.5.4.4 | pav:TIA2EST22_11140 | -
Inosine:Phosphate Alpha-D-Ribosyltransferase | HYXN + Ribose 1-phosphate → Phosphate + Inosine | cytosol | 2.4.2.1, 2.4.2.15 | pac:PPA1722 | -
Inosinase | Inosine + H2O ⇌ HYXN + beta-D-Ribofuranose | cytosol | 3.2.2.1, 3.2.2.2 | pac:PPA2076 | -
Hypoxanthine Phosphoribosyltransferase | PRPP + HYXN → PPi + H+ + IMP | cytosol | 2.4.2.8 | pac:PPA0259 | -
IMP dehydrogenase | IMP + H2O + NAD ⇌ XMP + NADH + H+ | cytosol | 1.1.1.205 | pac:PPA1768 or pac:PPA1767 or pac:PPA0708 | -
Xanthosine 5'-Phosphate Phosphohydrolase | H2O + XMP → Phosphate + Xanthosine | cytosol | 3.1.3.5 | pac:PPA2097 or orm:HTY61_18995 or bln:Blon_2163 or bana:BARAN1_0251 | -
RXN0-363 | Xanthosine + H2O ⇌ XAN + D-Ribose | cytosol | 3.2.2.1, 3.2.2.8 | pac:PPA2076 | -
Xmp:Pyrophosphate Phosphoribosyltransferase | PRPP + XAN → PPi + H+ + XMP | cytosol | 2.4.2.22, 2.4.2.8 | cpaf:C6V80_01395 or pac:PPA0259 | -
Gmp Synthetase | ATP + NH3 + XMP → PPi + AMP + 3 H+ + GMP | cytosol | 6.3.4.1, 6.3.5.2 | orz:FNH13_05505 or pac:PPA1764 | -
5'-AMP nucleotidase | GMP + H2O ⇌ Phosphate + Guanosine | cytosol | 3.1.3.5 | pac:PPA2097 or orm:HTY61_18995 or bln:Blon_2163 or bana:BARAN1_0251 | -
Guanosine ribohydrolase | Guanosine + H2O ⇌ Guanine + beta-D-Ribofuranose | cytosol | 3.2.2.1 | pac:PPA2076 | -
Diphosphate 5-Phospho-Alpha-D-Ribosyltransferase | PRPP + Guanine → PPi + H+ + GMP | cytosol | 2.4.2.22, 2.4.2.7, 2.4.2.8 | cpaf:C6V80_01395 or syf:Synpcc7942_2454 or pac:PPA0259 or pac:PPA1164 | -
Guanylate Kinase | ATP + H+ + GMP ⇌ ADP + GDP | cytosol | 2.7.4.8 | plak:A1s21155_03550 or pac:PPA1190 | -
Guanine Deaminase | H2O + H+ + Guanine → NH3 + XAN | cytosol | 3.5.4.3 | rru:Rru_A0650 | -
Xanthosine:Orthophosphate Ribosyltransferase | XAN + Ribose 1-phosphate → Phosphate + Xanthosine | cytosol | 2.4.2.-, 2.4.2.1 | pac:PPA1722 | -
Deoxyguanosine:orthophosphate ribosyltransferase | Guanine + deoxyribose-1-phosphate → Phosphate + Deoxyguanosine | cytosol | 2.4.2.1, 2.4.2.4 | pac:PPA1722 | -
Purine Nucleoside Phosphorylase | Guanine + Ribose 1-phosphate → Phosphate + Guanosine | cytosol | 2.4.2.1, 2.4.2.15 | pac:PPA1722 | -
GMP synthase | H2O + ATP + L-Glutamine + XMP → PPi + AMP + L-Glutamate + 3 H+ + GMP | cytosol | 6.3.5.2 | orz:FNH13_05505 or pac:PPA1764 | -
5'-AMP nucleotidase | H2O + IMP ⇌ Phosphate + Inosine | cytosol | 3.1.3.5, 3.1.3.99 | pac:PPA2097 or orm:HTY61_18995 or bln:Blon_2163 or bana:BARAN1_0251 | -
Adenosine Deaminase | H2O + H+ + Adenosine ⇌ NH3 + Inosine | cytosol | 3.5.4.4 | pav:TIA2EST22_11140 | -
ADENYLOSUCCINATE-SYNTHASE-RXN | GTP + L-Aspartate + IMP → Phosphate + GDP + 2 H+ + Adenylosuccinate | cytosol | 6.3.4.4 | pac:PPA1994 | -
6-N-(1,2-dicarboxyethyl)AMP AMP-lyase | Adenylosuccinate ⇌ AMP + Fumarate | cytosol | 4.3.2.2 | pac:PPA1992 | -
6-N-(1,2-Dicarboxyethyl)Amp Amp-Lyase | SAICAR ⇌ Fumarate + AICAR | cytosol | 4.3.2.2 | pac:PPA1992 | -
10-Formyltetrahydrofolate:5'-phosphoribosyl-5-amino-4- | 10-Formyltetrahydrofolate + AICAR ⇌ FAICAR + Tetrahydrofolate | cytosol | 2.1.2.3 | pac:PPA1747 | -
Phosphoribosylglycinamide Formyltransferase | 10-Formyltetrahydrofolate + GAR ⇌ H+ + Tetrahydrofolate + N-Formyl-GAR | cytosol | 2.1.2.2 | pac:PPA1748 | -
Phosphoribosylformylglycinamidine Synthase | N-Formyl-GAR + H2O + ATP + L-Glutamine → 5'-Phosphoribosylformylglycinamidine + ADP + Phosphate + L-Glutamate + H+ | cytosol | 6.3.5.3 | opr:Ocepr_0685 | -
Phosphoribosylformylglycinamidine Cyclo-Ligase | ATP + 5'-Phosphoribosylformylglycinamidine ⇌ ADP + Phosphate + H+ + AIR | cytosol | 6.3.3.1 | pac:PPA1969 | -
5-Amino-1-(5-Phospho-D-Ribosyl)Imidazole:Carbon-Dioxide Ligase (Adp-Forming) | AIR + ATP + H2CO3 → 5-phosphoribosyl-5-carboxyaminoimidazole + ADP + Phosphate + 2 H+ | cytosol | 6.3.4.18 | pac:PPA1702 | -
IMP 1,2-hydrolase (decyclizing) | FAICAR → H2O + IMP | cytosol | 2.1.2.3, 3.5.4.10 | pac:PPA1747 | -
Deoxyinosine:orthophosphate ribosyltransferase | HYXN + deoxyribose-1-phosphate → Phosphate + Deoxyinosine | cytosol | 2.4.2.1, 2.4.2.4 | pac:PPA1722 | -
2'-Deoxyadenosine 5'-monophosphate phosphohydrolase | dAMP + H2O → Deoxyadenosine + Phosphate | cytosol | 3.1.3.5 | pac:PPA2097 or orm:HTY61_18995 or bln:Blon_2163 or bana:BARAN1_0251 | -
Polyribonucleotide:Phosphate Guanylyltransferase | Phosphate → GDP | cytosol | 2.7.7.8 | pac:PPA1471 | -
Polyribonucleotide:Phosphate Adenylyltransferase | Phosphate → ADP | cytosol | 2.7.7.8 | pac:PPA1471 | -
3.6.4.9-RXN | H2O + ATP → ADP + Phosphate + H+ | cytosol | 3.6.1.15, 3.6.1.3, 3.6.1.5 | lfp:Y981_01885 or mez:Mtc_2416 or pac:PPA2240 or aaxa:NCTC10138_00241 or pac:PPA0690 | -
Adenylokinase | ATP + AMP + H+ ⇌ 2 ADP | cytosol | 2.7.4.3 | pac:PPA1834 | -
P1,P4-Bis(5'-nucleosyl)-tetraphosphate nucleotidohydrolase | XppppX + H2O → XTP + H+ + XMP | cytosol | 3.6.1.17 | tth:TT_C1859 | -
XTP pyrophosphohydrolase | XTP + H2O → PPi + 2 H+ + XMP | cytosol | 3.6.1.-, 3.6.1.19, 3.6.1.66 | cst:CLOST_0588 or pac:PPA0543 or pac:PPA1673 | -
Bis(5'-Nucleosyl)-Tetraphosphatase (Asymmetrical) | GppppG + H2O → GTP + H+ + GMP | cytosol | 3.6.1.17 | tth:TT_C1859 | -
Adenylate Cyclase, Nucleus | ATP → cAMP + PPi + H+ | cytosol | 4.6.1.1 | pser:ABRG53_2269 or fre:Franean1_6440 or aba:Acid345_2395 or msl:Msil_1887 or emx:FKV68_21460 or bof:FQV39_14950 or lfs:HFV01_24045 | -
Guanylate Cyclase, Nucleus | GTP → cGMP + PPi + H+ | cytosol | 4.6.1.1, 4.6.1.2 | pser:ABRG53_2269 or fre:Franean1_6440 or aba:Acid345_2395 or msl:Msil_1887 or emx:FKV68_21460 or bof:FQV39_14950 or lfs:HFV01_24045 | -
GTP diphosphohydrolase (diphosphate-forming) | H2O + GTP → PPi + 2 H+ + GMP | cytosol | 3.6.1.19, 3.6.1.8 | cst:CLOST_0588 or pac:PPA0543 or pac:PPA1673 | -
1-(5'-Phosphoribosyl)-5-Amino-4-Imidazolecarboxamide:Pyrophosphate Phosphoribosyltransferase | 5-Amino-4-imidazolecarboxyamide + PRPP → AICAR + PPi + H+ | cytosol | 2.4.2.7 | syf:Synpcc7942_2454 or pac:PPA1164 | -
Gtp Diphosphokinase | ATP + GTP ⇌ Guanosine 5'-triphosphate,3'-diphosphate + AMP + 2 H+ | cytosol | 2.7.6.5 | pac:PPA1166 | -
Guanosine-5'-Triphosphate,3'-Diphosphate Pyrophosphatase | H2O + Guanosine 5'-triphosphate,3'-diphosphate → Phosphate + H+ + Guanosine 3',5'-bis(diphosphate) | cytosol | 3.6.1.11, 3.6.1.40 | pac:PPA0548 or teh:GKE56_16120 | -
Guanosine-3',5'-bis(diphosphate) 3'-pyrophosphohydrolase | Guanosine 3',5'-bis(diphosphate) + H2O → PPi + GDP | cytosol | 3.1.7.2 | pac:PPA1166 | -
5-carboxyamino-1-(5-phospho-D-ribosyl)imidazole carboxymutase | 5'-Phosphoribosyl-4-carboxy-5-aminoimidazole → 5-phosphoribosyl-5-carboxyaminoimidazole + H+ | cytosol | 5.4.99.18 | pac:PPA1701 | -
APS:ATP adenylyltransferase | ATP + APS → Sulfate + H+ + AppppA | cytosol | 2.7.7.53 | pak:HMPREF0675_4140 | -
P1,P4-Bis(5'-Adenosyl)-Tetraphosphate Adenylohydrolase | AppppA + H2O ⇌ ATP + AMP + H+ | cytosol | 3.6.1.17, 3.6.1.61 | tth:TT_C1859 | -
ADP:ATP adenylyltransferase | ATP + ADP → Phosphate + H+ + AppppA | cytosol | 2.7.7.53 | pak:HMPREF0675_4140 | -
2',3'-Cyclic GMP 3'-nucleotidohydrolase | 2',3'-Cyclic GMP + H2O ⇌ Gp + H+ | cytosol | 3.1.4.16 | pac:PPA1871 or dge:Dgeo_0627 | -
3'-nucleotidase (GMP) | H2O + Gp → Phosphate + Guanosine | cytosol | 3.1.3.6 | pac:PPA1871 or dge:Dgeo_0627 | -
2',3'-Cyclic AMP 3'-nucleotidohydrolase | 2',3'-Cyclic AMP + H2O ⇌ 3'-AMP + H+ | cytosol | 3.1.4.16 | pac:PPA1871 or dge:Dgeo_0627 | -
3'-Adenosine monophosphate phosphohydrolase | H2O + 3'-AMP → Phosphate + Adenosine | cytosol | 3.1.3.6 | pac:PPA1871 or dge:Dgeo_0627 | -
ATP:carbamate phosphotransferase | ADP + 2 H+ + Carbamoylphosphate → ATP + CO2 + NH3 | cytosol | 2.7.2.2 | pac:PPA0585 | -
Phosphoribosylaminoimidazole-Succinocarboxamide Synthetase | ATP + L-Aspartate + 5'-Phosphoribosyl-4-carboxy-5-aminoimidazole → ADP + Phosphate + 2 H+ + SAICAR | cytosol | 6.3.2.6 | pra:PALO_01055 | -
Glutamine Ribosylpyrophosphate 5-Phosphate Amidotransferase | H2O + L-Glutamine + PRPP → 5-Phosphoribosylamine + PPi + L-Glutamate + H+ | cytosol | 2.4.2.14 | pac:PPA1970 | -
Phosphoribosylglycinamide Synthetase | ATP + Glycine + 5-Phosphoribosylamine → ADP + Phosphate + H+ + GAR | cytosol | 6.3.4.13 | pacc:PAC1_10180 | -
ATP:IDP phosphotransferase | ATP + IDP ⇌ ADP + ITP | cytosol | 2.7.4.6 | pac:PPA0823 | -
Inosine 5'-triphosphate pyrophosphohydrolase | H2O + ITP → PPi + 2 H+ + IMP | cytosol | 3.6.1.-, 3.6.1.19, 3.6.1.8 | cst:CLOST_0588 or pac:PPA0543 or pac:PPA1673 | -
ATP:ADP phosphatransferase | → | several | - | pac:PPA0823 | - Closed in the default model.
Gdp Phosphotransferase | ATP + GDP ⇌ ADP + GTP | cytosol | 2.7.4.6 | pac:PPA0823 | -
Atp:Didp Phosphotransferase | dIDP + ATP ⇌ dITP + ADP | cytosol | 2.7.4.6 | pac:PPA0823 | -
2'-Deoxyinosine-5'-triphosphate pyrophosphohydrolase | dITP + H2O → dIMP + PPi + 2 H+ | cytosol | 3.6.1.-, 3.6.1.19 | cst:CLOST_0588 or pac:PPA0543 or pac:PPA1673 | -
Adp-Ribose Pyrophosphatase | ADPribose + H2O → AMP + 2 H+ + ribose-5-phosphate | cytosol | 3.6.1.-, 3.6.1.13, 3.6.1.21 | mta:Moth_1504 | -

Subsystem: Purine metabolism